A KEGG organism pathway
Organism: Phaeobacter inhibens 2.10 (Prokaryotes > Bacteria > Alphaproteobacteria > Phaeobacter)
The steps and any description are KEGG's general ones. This genome's genes are matched to them by orthology.

## Reactions
  Delta7-Avenasterol => 5-Dehydroavenasterol. Delta7-Avenasterol + 2 Ferrocytochrome b5 + Oxygen + 2 H+ <=> 5-Dehydroavenasterol + 2 Ferricytochrome b5 + 2 H2O (R07486, EC 1.14.19.20). Catalysed by Delta7-sterol 5-desaturase: PGA2_c24130.
  Episterol => 5-Dehydroepisterol. Episterol + 2 Ferrocytochrome b5 + Oxygen + 2 H+ <=> 5-Dehydroepisterol + 2 Ferricytochrome b5 + 2 H2O (R07491, EC 1.14.19.20). Catalysed by Delta7-sterol 5-desaturase: PGA2_c24130.
  Lathosterol => 7-Dehydrocholesterol. Lathosterol + 2 Ferrocytochrome b5 + Oxygen + 2 H+ <=> 7-Dehydrocholesterol + 2 Ferricytochrome b5 + 2 H2O (R07215, EC 1.14.19.20). Catalysed by Delta7-sterol 5-desaturase: PGA2_c24130.
  Episterol => 5,7,24(28)-Ergostatrienol. Episterol + 2 Ferrocytochrome b5 + Oxygen + 2 H+ <=> 5,7,24(28)-Ergostatrienol + 2 Ferricytochrome b5 + 2 H2O (R07505). Catalysed by Delta7-sterol 5-desaturase: PGA2_c24130.

This pathway is Steroid biosynthesis - Phaeobacter inhibens 2.10.
KEGG pathway pgl00100
Class: Metabolism > Lipid metabolism
